# Metabolic pathways - Rhodopseudomonas sp. BAL398 (part 3 of 5)
KEGG pathway rhol01100
Organism: Rhodopseudomonas sp. BAL398 (Prokaryotes > Bacteria > Alphaproteobacteria > Rhodopseudomonas)
Projected from a reference pathway through KEGG orthologs, so not all of it need apply to this organism.
Only part of this genome's gene assignments is listed here.

Pimeloyl-ACP biosynthesis, BioC-BioH pathway, malonyl-ACP => pimeloyl-ACP (module M00572, partly present):
(4) 3-Hydroxyglutaryl-[acp] methyl ester <=> Enoylglutaryl-[acp] methyl ester. Reaction R10117.
(5) Enoylglutaryl-[acp] methyl ester <=> Glutaryl-[acp] methyl ester. Enoylglutaryl-[acp] methyl ester + NADPH + H+ <=> Glutaryl-[acp] methyl ester + NADP+ (R10118, EC 1.3.1.10). Catalysed by enoyl-[acyl-carrier protein] reductase I: fabI.
(6) Glutaryl-[acp] methyl ester <=> 3-Ketopimeloyl-[acp] methyl ester. Glutaryl-[acp] methyl ester + Malonyl-[acyl-carrier protein] <=> 3-Ketopimeloyl-[acp] methyl ester + CO2 + Acyl-carrier protein (R10119, EC 2.3.1.41). Catalysed by 3-oxoacyl-[acyl-carrier-protein] synthase I: fabB.
(7) 3-Ketopimeloyl-[acp] methyl ester <=> 3-Hydroxypimeloyl-[acp] methyl ester. 3-Ketopimeloyl-[acp] methyl ester + NADPH + H+ <=> 3-Hydroxypimeloyl-[acp] methyl ester + NADP+ (R10120, EC 1.1.1.100). Catalysed by 3-oxoacyl-[acyl-carrier protein] reductase: RBJ75_03350, RBJ75_08650, RBJ75_15895, RBJ75_22900.
(8) 3-Hydroxypimeloyl-[acp] methyl ester <=> Enoylpimeloyl-[acp] methyl ester. Reaction R10121.
(9) Enoylpimeloyl-[acp] methyl ester <=> Pimeloyl-[acyl-carrier protein] methyl ester. Enoylpimeloyl-[acp] methyl ester + NADPH + H+ <=> Pimeloyl-[acyl-carrier protein] methyl ester + NADP+ (R10122, EC 1.3.1.10). Catalysed by enoyl-[acyl-carrier protein] reductase I: fabI.
(10) Pimeloyl-[acyl-carrier protein] methyl ester <=> Pimeloyl-[acyl-carrier protein]. Reaction R09725.

Cobalamin biosynthesis, aerobic, uroporphyrinogen III => precorrin 2 => cobyrinate a,c-diamide (module M00925, partly present):
(1) Uroporphyrinogen III <=> Precorrin 2. 2 S-Adenosyl-L-methionine + Uroporphyrinogen III <=> 2 S-Adenosyl-L-homocysteine + Precorrin 2 (R03194, EC 2.1.1.107). Catalysed by uroporphyrin-III C-methyltransferase / precorrin-2 dehydrogenase / sirohydrochlorin ferrochelatase: cysG (RBJ75_14530); uroporphyrin-III C-methyltransferase: cobA (RBJ75_04805).
(2) Precorrin 2 <=> Precorrin 3A. S-Adenosyl-L-methionine + Precorrin 2 <=> S-Adenosyl-L-homocysteine + Precorrin 3A + H+ (R03948, EC 2.1.1.130). Catalysed by precorrin-2/cobalt-factor-2 C20-methyltransferase: RBJ75_04835.
(3) Precorrin 3A <=> Precorrin 3B. Reaction R05217.
(4) Precorrin 3B <=> Precorrin 4. S-Adenosyl-L-methionine + Precorrin 3B <=> S-Adenosyl-L-homocysteine + Precorrin 4 (R05180, EC 2.1.1.131). Catalysed by precorrin-3B C17-methyltransferase / cobalt-factor III methyltransferase: cobJ (RBJ75_04830).
(5) Precorrin 4 <=> Precorrin 5. S-Adenosyl-L-methionine + Precorrin 4 <=> S-Adenosyl-L-homocysteine + Precorrin 5 (R05181, EC 2.1.1.133). Catalysed by precorrin-4/cobalt-precorrin-4 C11-methyltransferase: cobM (RBJ75_04810).
(6) Precorrin 5 <=> Precorrin 6X. Precorrin 6X + Acetate + S-Adenosyl-L-homocysteine <=> Precorrin 5 + S-Adenosyl-L-methionine + H2O (R05219, EC 2.1.1.152). Catalysed by precorrin-6A synthase: cobF (RBJ75_04860).
(7) Precorrin 6X <=> Precorrin 6Y. Reaction R05150.
(8) Precorrin 6Y <=> Precorrin 8X. Reaction R05149.
(9) Precorrin 8X <=> Hydrogenobyrinate. Reaction R05177.
(10) Hydrogenobyrinate <=> Hydrogenobyrinate a,c diamide. Reaction R05224.
(11) Hydrogenobyrinate a,c diamide <=> Cob(II)yrinate a,c diamide. Hydrogenobyrinate a,c diamide + Cobalt ion + ATP + H2O <=> Cob(II)yrinate a,c diamide + Orthophosphate + ADP + H+ (R05227, EC 6.6.1.2). Catalysed by cobaltochelatase CobN: cobN (RBJ75_20650); cobaltochelatase CobS: cobS (RBJ75_21085); cobaltochelatase CobT: cobT (RBJ75_21100).

Siroheme biosynthesis, glutamyl-tRNA => siroheme (module M00846, partly present):
(1) L-Glutamyl-tRNA(Glu) <=> (S)-4-Amino-5-oxopentanoate. Reaction R04109.
(2) (S)-4-Amino-5-oxopentanoate <=> 5-Aminolevulinate. Reaction R02272.
(3) 5-Aminolevulinate <=> Porphobilinogen. Reaction R00036 (hemB), as in step 4 of module M00121.
(4) Porphobilinogen <=> Hydroxymethylbilane. Reaction R00084 (hemC), as in step 5 of module M00121.
(5) Hydroxymethylbilane <=> Uroporphyrinogen III. Reaction R03165.
(6) Uroporphyrinogen III <=> Precorrin 2. Reaction R03194 (cysG, cobA), as in step 1 of module M00925.
(7) Precorrin 2 <=> Sirohydrochlorin. Precorrin 2 + NAD+ <=> Sirohydrochlorin + NADH + H+ (R03947, EC 1.3.1.76). Catalysed by uroporphyrin-III C-methyltransferase / precorrin-2 dehydrogenase / sirohydrochlorin ferrochelatase: cysG.
(8) Sirohydrochlorin <=> Siroheme. Siroheme + 2 H+ <=> Fe2+ + Sirohydrochlorin (R02864, EC 4.99.1.4). Catalysed by uroporphyrin-III C-methyltransferase / precorrin-2 dehydrogenase / sirohydrochlorin ferrochelatase: cysG.

Deoxyribonucleotide biosynthesis, ADP/GDP/CDP/UDP => dATP/dGTP/dCTP/dUTP (module M00053, partly present):
(1) ADP <=> dADP. Reaction R02017.
(2) dADP <=> dATP. ATP + dADP <=> ADP + dATP (R01137, EC 2.7.4.6). Catalysed by nucleoside-diphosphate kinase: ndk.
(3) New starting compound: GDP <=> dGDP. Reaction R02019.
(4) dGDP <=> dGTP. ATP + dGDP <=> ADP + dGTP (R01857, EC 2.7.4.6). Catalysed by nucleoside-diphosphate kinase: ndk.
(5) New starting compound: CDP <=> dCDP. Reaction R02024.
(6) dCDP <=> dCTP. ATP + dCDP <=> ADP + dCTP (R02326, EC 2.7.4.6). Catalysed by nucleoside-diphosphate kinase: ndk.
(7) New starting compound: UDP <=> dUDP. Reaction R02018.
(8) dUDP <=> dUTP. ATP + dUDP <=> ADP + dUTP (R02331, EC 2.7.4.6). Catalysed by nucleoside-diphosphate kinase: ndk.

Tyrosine degradation, tyrosine => homogentisate (module M00044, partly present):
(1) L-Tyrosine <=> 3-(4-Hydroxyphenyl)pyruvate. L-Tyrosine + 2-Oxoglutarate <=> 3-(4-Hydroxyphenyl)pyruvate + L-Glutamate (R00734, EC 2.6.1.1, 2.6.1.9). Catalysed by aspartate aminotransferase: RBJ75_15125; histidinol-phosphate aminotransferase: hisC.
(2) 3-(4-Hydroxyphenyl)pyruvate <=> Homogentisate. Reaction R02521.
(3) Homogentisate <=> 4-Maleylacetoacetate. Homogentisate + Oxygen <=> 4-Maleylacetoacetate (R02519, EC 1.13.11.5). Catalysed by homogentisate 1,2-dioxygenase: hmgA (RBJ75_17520).
(4) 4-Maleylacetoacetate <=> 4-Fumarylacetoacetate (R03181, EC 5.2.1.2). Catalysed by maleylacetoacetate isomerase: maiA (RBJ75_17515).
(5) 4-Fumarylacetoacetate <=> Acetoacetate + Fumarate. Acetoacetate + Fumarate <=> 4-Fumarylacetoacetate + H2O (R01364, EC 3.7.1.2). Catalysed by fumarylacetoacetase: fahA (RBJ75_17510).

Pyrimidine deoxyribonucleotide biosynthesis, UDP => dTTP (module M00938, partly present):
(1) UDP <=> dUDP. Reaction R02018.
(2) dUDP <=> dUTP. Reaction R02331 (ndk), as in step 8 of module M00053.
(3) dUTP <=> dUMP. dUTP + H2O <=> dUMP + Diphosphate (R02100, EC 3.6.1.23). Catalysed by dUTP diphosphatase: dut (RBJ75_18790).
(4) dUMP <=> dTMP. Reaction R02101 or R06613.
(5) dTMP <=> dTDP. ATP + dTMP <=> ADP + dTDP (R02094, EC 2.7.4.9). Catalysed by dTMP kinase: tmk (RBJ75_05440).
(6) dTDP <=> dTTP. ATP + dTDP <=> ADP + dTTP (R02093, EC 2.7.4.6). Catalysed by nucleoside-diphosphate kinase: ndk.

Proline metabolism (module M00972, partly present):
(1) L-Ornithine <=> L-Glutamate 5-semialdehyde. L-Ornithine + 2-Oxoglutarate <=> L-Glutamate 5-semialdehyde + L-Glutamate (R00667, EC 2.6.1.13). Catalysed by ornithine--oxo-acid transaminase: hpnO (RBJ75_01020).
(2) L-Glutamate 5-semialdehyde <=> (S)-1-Pyrroline-5-carboxylate. L-Glutamate 5-semialdehyde <=> (S)-1-Pyrroline-5-carboxylate + H2O (R03314). Non-enzymatic.
(3) (S)-1-Pyrroline-5-carboxylate <=> L-Proline. L-Proline + NAD+ <=> (S)-1-Pyrroline-5-carboxylate + NADH + H+ (R01248, EC 1.5.1.2). Catalysed by pyrroline-5-carboxylate reductase: proC. Alternatively: Reaction R01251 (proC), as in step 4 of module M00015.
(4) L-Proline <=> (S)-1-Pyrroline-5-carboxylate. Reaction R01253 (putA), as in step 1 of module M00970.

Adenine ribonucleotide degradation, AMP => Urate (module M00958, partly present):
(1) AMP <=> IMP. Reaction R00181.
(2) IMP <=> Inosine. IMP + H2O <=> Inosine + Orthophosphate (R01126, EC 3.1.3.5). Catalysed by 5'-nucleotidase: RBJ75_24210; 5'/3'-nucleotidase: surE (RBJ75_05985).
(3) From the substrate of step 1: AMP <=> Adenosine. AMP + H2O <=> Adenosine + Orthophosphate (R00183, EC 3.1.3.5). Catalysed by 5'-nucleotidase: RBJ75_24210; 5'/3'-nucleotidase: surE.
(4) Adenosine <=> Inosine. Adenosine + H2O <=> Inosine + Ammonia (R01560, EC 3.5.4.4). Catalysed by purine-nucleoside/S-methyl-5'-thioadenosine phosphorylase / adenosine deaminase: pgeF (RBJ75_15345).
(5) Inosine <=> Hypoxanthine. Inosine + Orthophosphate <=> Hypoxanthine + alpha-D-Ribose 1-phosphate (R01863, EC 2.4.2.1). Catalysed by purine-nucleoside/S-methyl-5'-thioadenosine phosphorylase / adenosine deaminase: pgeF.
(6) Hypoxanthine <=> Xanthine. Reaction R01768 or R01769.
(7) Xanthine <=> Urate. Reaction R02103 or R02107.

Guanine ribonucleotide biosynthesis, IMP => GDP,GTP (module M00050, partly present):
(1) IMP <=> Xanthosine 5'-phosphate. IMP + NAD+ + H2O <=> Xanthosine 5'-phosphate + NADH + H+ (R01130, EC 1.1.1.205). Catalysed by IMP dehydrogenase: guaB (RBJ75_08730).
(2) Xanthosine 5'-phosphate <=> GMP. Reaction R01230 or R01231.
(3) GMP <=> GDP. ATP + GMP <=> ADP + GDP (R00332, EC 2.7.4.8). Catalysed by guanylate kinase: gmk (RBJ75_07115).
(4) GDP <=> GTP. ATP + GDP <=> ADP + GTP (R00330, EC 2.7.4.6). Catalysed by nucleoside-diphosphate kinase: ndk.

Pyrimidine ribonucleotide biosynthesis, UMP => UDP/UTP,CDP/CTP (module M00052, partly present):
(1) UMP <=> UDP. ATP + UMP <=> ADP + UDP (R00158, EC 2.7.4.22). Catalysed by uridylate kinase: pyrH (RBJ75_06360).
(2) UDP <=> UTP. ATP + UDP <=> ADP + UTP (R00156, EC 2.7.4.6). Catalysed by nucleoside-diphosphate kinase: ndk.
(3) UTP <=> CTP. Reaction R00571 or R00573.
(4) CTP <=> CDP. ATP + CDP <=> ADP + CTP (R00570, EC 2.7.4.6). Catalysed by nucleoside-diphosphate kinase: ndk.

CMP-KDO biosynthesis, ribulose-5P => CMP-KDO (module M00063, partly present):
(1) D-Ribulose 5-phosphate <=> D-Arabinose 5-phosphate. D-Arabinose 5-phosphate <=> D-Ribulose 5-phosphate (R01530, EC 5.3.1.13). Catalysed by arabinose-5-phosphate isomerase: RBJ75_23810.
(2) D-Arabinose 5-phosphate <=> 3-Deoxy-D-manno-octulosonate 8-phosphate. 3-Deoxy-D-manno-octulosonate 8-phosphate + Orthophosphate <=> Phosphoenolpyruvate + D-Arabinose 5-phosphate + H2O (R03254, EC 2.5.1.55). Catalysed by 2-dehydro-3-deoxyphosphooctonate aldolase (KDO 8-P synthase): kdsA (RBJ75_06170).
(3) 3-Deoxy-D-manno-octulosonate 8-phosphate <=> 3-Deoxy-D-manno-octulosonate. Reaction R03350.
(4) 3-Deoxy-D-manno-octulosonate <=> CMP-3-deoxy-D-manno-octulosonate. CTP + 3-Deoxy-D-manno-octulosonate <=> Diphosphate + CMP-3-deoxy-D-manno-octulosonate (R03351, EC 2.7.7.38). Catalysed by 3-deoxy-manno-octulosonate cytidylyltransferase (CMP-KDO synthetase): RBJ75_01135.

Isoleucine biosynthesis, pyruvate => 2-oxobutanoate (module M00535, partly present):
(1) Pyruvate <=> (R)-2-Methylmalate. Reaction R07399.
(2) (R)-2-Methylmalate <=> 2-Methylmaleate. (R)-2-Methylmalate <=> 2-Methylmaleate + H2O (R03896, EC 4.2.1.35). Catalysed by 3-isopropylmalate/(R)-2-methylmalate dehydratase large subunit: leuC; 3-isopropylmalate/(R)-2-methylmalate dehydratase small subunit: leuD.
(3) 2-Methylmaleate <=> D-erythro-3-Methylmalate. 2-Methylmaleate + H2O <=> D-erythro-3-Methylmalate (R03898, EC 4.2.1.35). Catalysed by 3-isopropylmalate/(R)-2-methylmalate dehydratase large subunit: leuC; 3-isopropylmalate/(R)-2-methylmalate dehydratase small subunit: leuD.
(4) D-erythro-3-Methylmalate <=> 2-Oxobutanoate. 2-Oxobutanoate + CO2 + NADH + H+ <=> D-erythro-3-Methylmalate + NAD+ (R00994, EC 1.1.1.85). Catalysed by 3-isopropylmalate dehydrogenase: leuB.

Thiamine biosynthesis, archaea, AIR (+ NAD+) => TMP/TPP (module M00896, partly present):
(1) Glycine + NAD+ <=> ADP-5-ethyl-4-methylthiazole-2-carboxylate. Reaction R12026.
(2) ADP-5-ethyl-4-methylthiazole-2-carboxylate <=> 2-(2-Carboxy-4-methylthiazol-5-yl)ethyl phosphate. Reaction R10711.
(3) New starting compound: Aminoimidazole ribotide <=> 4-Amino-2-methyl-5-(phosphooxymethyl)pyrimidine. Aminoimidazole ribotide + S-Adenosyl-L-methionine <=> 4-Amino-2-methyl-5-(phosphooxymethyl)pyrimidine + 5'-Deoxyadenosine + L-Methionine + Formate + CO (R03472, EC 4.1.99.17). Catalysed by phosphomethylpyrimidine synthase: thiC (RBJ75_27935).
(4) 4-Amino-2-methyl-5-(phosphooxymethyl)pyrimidine <=> 4-Amino-5-hydroxymethyl-2-methylpyrimidine diphosphate. ATP + 4-Amino-2-methyl-5-(phosphooxymethyl)pyrimidine <=> ADP + 4-Amino-5-hydroxymethyl-2-methylpyrimidine diphosphate (R04509, EC 2.7.4.7). Catalysed by hydroxymethylpyrimidine/phosphomethylpyrimidine kinase: thiD (RBJ75_12735).
(5) 4-Amino-5-hydroxymethyl-2-methylpyrimidine diphosphate + 2-(2-Carboxy-4-methylthiazol-5-yl)ethyl phosphate <=> Thiamin monophosphate. Reaction R10712.
(6) Thiamin monophosphate <=> Thiamin diphosphate. ATP + Thiamin monophosphate <=> ADP + Thiamin diphosphate (R00617, EC 2.7.4.16). Catalysed by thiamine-monophosphate kinase: thiL (RBJ75_06580).

Serine biosynthesis, glycerate-3P => serine (module M00020, partly present):
(1) 3-Phospho-D-glycerate <=> 3-Phosphonooxypyruvate. 3-Phospho-D-glycerate + NAD+ <=> 3-Phosphonooxypyruvate + NADH + H+ (R01513, EC 1.1.1.95). Catalysed by D-3-phosphoglycerate dehydrogenase / 2-oxoglutarate reductase: RBJ75_05200, serA (RBJ75_15030).
(2) 3-Phosphonooxypyruvate <=> O-Phospho-L-serine. Reaction R04173.
(3) O-Phospho-L-serine <=> L-Serine. O-Phospho-L-serine + H2O <=> L-Serine + Orthophosphate (R00582, EC 3.1.3.3). Catalysed by phosphoserine phosphatase: serB (RBJ75_09815).

Methionine degradation (module M00035, partly present):
(1) L-Methionine <=> S-Adenosyl-L-methionine. Orthophosphate + Diphosphate + S-Adenosyl-L-methionine <=> ATP + L-Methionine + H2O (R00177, EC 2.5.1.6). Catalysed by S-adenosylmethionine synthetase: metK (RBJ75_13240).
(2) S-Adenosyl-L-methionine <=> S-Adenosyl-L-homocysteine. Reaction R04858.
(3) S-Adenosyl-L-homocysteine <=> L-Homocysteine. S-Adenosyl-L-homocysteine + H2O <=> Adenosine + L-Homocysteine (R00192, EC 3.13.2.1). Catalysed by adenosylhomocysteinase: ahcY (RBJ75_13235).
(4) L-Serine + L-Homocysteine <=> L-Cystathionine. Reaction R01290.

UDP-Glc biosynthesis, Glc => UDP-Glc (module M00549, partly present):
(1) alpha-D-Glucose <=> alpha-D-Glucose 6-phosphate. Reaction R01786 or R02189.
(2) alpha-D-Glucose 6-phosphate <=> D-Glucose 1-phosphate. D-Glucose 1-phosphate <=> alpha-D-Glucose 6-phosphate (R00959, EC 5.4.2.2). Catalysed by phosphoglucomutase: pgm (RBJ75_27555).
(3) D-Glucose 1-phosphate <=> UDP-glucose. UTP + D-Glucose 1-phosphate <=> Diphosphate + UDP-glucose (R00289, EC 2.7.7.9). Catalysed by UTP--glucose-1-phosphate uridylyltransferase: RBJ75_23840.

Guanine ribonucleotide degradation, GMP => Urate (module M00959, partly present):
(1) GMP <=> Guanosine. GMP + H2O <=> Guanosine + Orthophosphate (R01227, EC 3.1.3.5). Catalysed by 5'-nucleotidase: RBJ75_24210; 5'/3'-nucleotidase: surE.
(2) Guanosine <=> Guanine. Guanosine + Orthophosphate <=> Guanine + alpha-D-Ribose 1-phosphate (R02147, EC 2.4.2.1). Catalysed by purine-nucleoside/S-methyl-5'-thioadenosine phosphorylase / adenosine deaminase: pgeF.
(3) Guanine <=> Xanthine. Reaction R01676.
(4) Xanthine <=> Urate. Reaction R02103 or R02107.

GDP-DDmanHep biosynthesis, sedoheptulose-7P => GDP-DDmanHep (module M01028, partly present):
(1) Sedoheptulose 7-phosphate <=> D-glycero-alpha-D-manno-Heptose 7-phosphate (R09769, EC 5.3.1.28). Catalysed by D-sedoheptulose 7-phosphate isomerase: RBJ75_12815.
(2) D-glycero-alpha-D-manno-Heptose 7-phosphate <=> D-glycero-alpha-D-manno-Heptose 1,7-bisphosphate. Reaction R09770.
(3) D-glycero-alpha-D-manno-Heptose 1,7-bisphosphate <=> D-glycero-alpha-D-manno-Heptose 1-phosphate. D-glycero-alpha-D-manno-Heptose 1,7-bisphosphate + H2O <=> D-glycero-alpha-D-manno-Heptose 1-phosphate + Orthophosphate (R09771, EC 3.1.3.83). Catalysed by D-glycero-D-manno-heptose 1,7-bisphosphate phosphatase: RBJ75_12820.
(4) D-glycero-alpha-D-manno-Heptose 1-phosphate <=> GDP-D-glycero-alpha-D-manno-heptose. Reaction R09772.

Dimethylsulfoniopropionate (DMSP) degradation, demethylation pathway, DMSP => methanethiol (module M00990, partly present):
(1) S,S-Dimethyl-beta-propiothetin <=> 3-(Methylthio)propanoate. Reaction R10333.
(2) 3-(Methylthio)propanoate <=> 3-(Methylthio)propanoyl-CoA. Reaction R10820.
(3) 3-(Methylthio)propanoyl-CoA <=> 3-(Methylthio)acryloyl-CoA. 3-(Methylthio)propanoyl-CoA + Acceptor <=> 3-(Methylthio)acryloyl-CoA + Reduced acceptor (R11130, EC 1.3.99.41). Catalysed by 3-(methylsulfanyl)propanoyl-CoA dehydrogenase: RBJ75_24255.
(4) 3-(Methylthio)acryloyl-CoA <=> Methanethiol + Acetaldehyde. 3-(Methylthio)acryloyl-CoA + 2 H2O <=> Acetaldehyde + Methanethiol + CoA + CO2 (R10936, EC 4.2.1.155). Catalysed by (methylthio)acryloyl-CoA hydratase: RBJ75_11360.

Further reactions:
  Acetyl-CoA <=> Malonyl-CoA. ATP + Acetyl-CoA + HCO3- <=> ADP + Orthophosphate + Malonyl-CoA (R00742, EC 6.4.1.2). Catalysed by acetyl-CoA carboxylase, biotin carboxylase subunit: accC (RBJ75_03665); acetyl-CoA carboxylase carboxyl transferase subunit beta: accD (RBJ75_18850); acetyl-CoA carboxylase biotin carboxyl carrier protein: accB (RBJ75_03670).
  (S)-Methylmalonyl-CoA <=> (R)-Methylmalonyl-CoA. (R)-Methylmalonyl-CoA <=> (S)-Methylmalonyl-CoA (R02765, EC 5.1.99.1). Catalysed by methylmalonyl-CoA/ethylmalonyl-CoA epimerase: mce (RBJ75_05390).
  Malonyl-CoA + Acyl-carrier protein <=> Malonyl-[acyl-carrier protein]. Malonyl-CoA + Acyl-carrier protein <=> CoA + Malonyl-[acyl-carrier protein] (R01626, EC 2.3.1.39). Catalysed by [acyl-carrier-protein] S-malonyltransferase: fabD (RBJ75_07145).
  Acetaldehyde <=> Acetyl-CoA. Acetaldehyde + CoA + NAD+ <=> Acetyl-CoA + NADH + H+ (R00228, EC 1.2.1.10). Catalysed by acetaldehyde dehydrogenase / alcohol dehydrogenase: adhE (RBJ75_06195).
  2-Oxoglutarate + Acetyl-CoA <=> (R)-2-Hydroxybutane-1,2,4-tricarboxylate. Acetyl-CoA + H2O + 2-Oxoglutarate <=> (R)-2-Hydroxybutane-1,2,4-tricarboxylate + CoA (R00271, EC 2.3.3.14). Catalysed by homocitrate synthase NifV: nifV (RBJ75_16965).
  Acetoacetyl-CoA <=> (R)-3-Hydroxybutanoyl-CoA. (R)-3-Hydroxybutanoyl-CoA + NADP+ <=> Acetoacetyl-CoA + NADPH + H+ (R01977, EC 1.1.1.36). Catalysed by acetoacetyl-CoA reductase: phbB (RBJ75_20870).
  (2S)-Ethylmalonyl-CoA <=> (2R)-Ethylmalonyl-CoA (R09979, EC 5.1.99.1). Catalysed by methylmalonyl-CoA/ethylmalonyl-CoA epimerase: mce.
  2-Oxoglutarate <=> L-Glutamate. L-Glutamate + NADP+ + H2O <=> 2-Oxoglutarate + Ammonia + NADPH + H+ (R00248, EC 1.4.1.13). Catalysed by glutamate synthase (NADPH) large chain: gltB (RBJ75_23865); glutamate synthase (NADPH) small chain: RBJ75_17870.
  7,8-Dihydroneopterin <=> 6-(Hydroxymethyl)-7,8-dihydropterin. 7,8-Dihydroneopterin <=> Glycolaldehyde + 6-(Hydroxymethyl)-7,8-dihydropterin (R03504, EC 4.1.2.25). Catalysed by 7,8-dihydroneopterin aldolase/epimerase/oxygenase: folB (RBJ75_11125).
  6-(Hydroxymethyl)-7,8-dihydropterin <=> 6-Hydroxymethyl-7,8-dihydropterin diphosphate. ATP + 6-(Hydroxymethyl)-7,8-dihydropterin <=> AMP + 6-Hydroxymethyl-7,8-dihydropterin diphosphate (R03503, EC 2.7.6.3). Catalysed by 2-amino-4-hydroxy-6-hydroxymethyldihydropteridine diphosphokinase: folK (RBJ75_11130).
  6-(Hydroxymethyl)-7,8-dihydropterin <=> Dihydropteroate. 6-(Hydroxymethyl)-7,8-dihydropterin + 4-Aminobenzoate <=> Dihydropteroate + H2O (R03066, EC 2.5.1.15). Catalysed by dihydropteroate synthase: folP (RBJ75_11120).
  6-Hydroxymethyl-7,8-dihydropterin diphosphate <=> Dihydropteroate. 6-Hydroxymethyl-7,8-dihydropterin diphosphate + 4-Aminobenzoate <=> Diphosphate + Dihydropteroate (R03067, EC 2.5.1.15). Catalysed by dihydropteroate synthase: folP.
  5'-Methylthioadenosine <=> S-Methyl-5-thio-D-ribose 1-phosphate. 5'-Methylthioadenosine + Orthophosphate <=> Adenine + S-Methyl-5-thio-D-ribose 1-phosphate (R01402, EC 2.4.2.28). Catalysed by purine-nucleoside/S-methyl-5'-thioadenosine phosphorylase / adenosine deaminase: pgeF.
  S-Methyl-5-thio-D-ribose 1-phosphate <=> S-Methyl-5-thio-D-ribulose 1-phosphate (R04420, EC 5.3.1.23). Catalysed by methylthioribose-1-phosphate isomerase: mtnA (RBJ75_18640).
  Cobalt-sirohydrochlorin <=> Cobalt-factor III. Cobalt-sirohydrochlorin + S-Adenosyl-L-methionine <=> Cobalt-factor III + S-Adenosyl-L-homocysteine (R05808, EC 2.1.1.151). Catalysed by precorrin-2/cobalt-factor-2 C20-methyltransferase: RBJ75_04835.
  Cobalt-factor III <=> Cobalt-precorrin 4. S-Adenosyl-L-methionine + Cobalt-factor III + Reduced acceptor <=> S-Adenosyl-L-homocysteine + Cobalt-precorrin 4 + Acceptor (R11580, EC 2.1.1.272). Catalysed by precorrin-3B C17-methyltransferase / cobalt-factor III methyltransferase: cobJ.
  Cobalt-precorrin 4 <=> Cobalt-precorrin 5A. Cobalt-precorrin 4 + S-Adenosyl-L-methionine <=> Cobalt-precorrin 5A + S-Adenosyl-L-homocysteine (R05810, EC 2.1.1.271). Catalysed by precorrin-4/cobalt-precorrin-4 C11-methyltransferase: cobM.
  D-Lysine <=> 6-Amino-2-oxohexanoate (R13034). Catalysed by D-lysine oxidase: RBJ75_11630.
  D-Ribulose 1,5-bisphosphate <=> 2-Phosphoglycolate + 3-Phospho-D-glycerate. D-Ribulose 1,5-bisphosphate + Oxygen <=> 3-Phospho-D-glycerate + 2-Phosphoglycolate (R03140, EC 4.1.1.39). Catalysed by ribulose-bisphosphate carboxylase large chain: RBJ75_20005, RBJ75_23180; ribulose-bisphosphate carboxylase small chain: RBJ75_12955.
  Glycolate + Oxygen <=> Glyoxylate + Hydrogen peroxide (R00475, EC 1.1.3.15). Catalysed by glycolate dehydrogenase FAD-linked subunit: RBJ75_25345; glycolate dehydrogenase iron-sulfur subunit: glcF (RBJ75_25355).
  GTP <=> 2,5-Diamino-6-(5-phospho-D-ribosylamino)pyrimidin-4(3H)-one. GTP + 4 H2O <=> Formate + 2,5-Diamino-6-(5-phospho-D-ribosylamino)pyrimidin-4(3H)-one + 2 Orthophosphate (R00425, EC 3.5.4.25). Catalysed by 3,4-dihydroxy 2-butanone 4-phosphate synthase / GTP cyclohydrolase II: ribB (RBJ75_15790).
  2,5-Diamino-6-(5-phospho-D-ribosylamino)pyrimidin-4(3H)-one <=> 5-Amino-6-(5'-phosphoribosylamino)uracil. 2,5-Diamino-6-(5-phospho-D-ribosylamino)pyrimidin-4(3H)-one + H2O <=> 5-Amino-6-(5'-phosphoribosylamino)uracil + Ammonia (R03459, EC 3.5.4.26). Catalysed by diaminohydroxyphosphoribosylaminopyrimidine deaminase / 5-amino-6-(5-phosphoribosylamino)uracil reductase: ribD (RBJ75_06600).
  5-Amino-6-(5'-phosphoribosylamino)uracil <=> 5-Amino-6-(5'-phospho-D-ribitylamino)uracil. 5-Amino-6-(5'-phospho-D-ribitylamino)uracil + NADP+ <=> 5-Amino-6-(5'-phosphoribosylamino)uracil + NADPH + H+ (R03458, EC 1.1.1.193). Catalysed by diaminohydroxyphosphoribosylaminopyrimidine deaminase / 5-amino-6-(5-phosphoribosylamino)uracil reductase: ribD.
  D-Ribulose 5-phosphate <=> L-3,4-Dihydroxybutan-2-one 4-phosphate. D-Ribulose 5-phosphate <=> L-3,4-Dihydroxybutan-2-one 4-phosphate + Formate (R07281, EC 4.1.99.12). Catalysed by 3,4-dihydroxy 2-butanone 4-phosphate synthase / GTP cyclohydrolase II: ribB.
  Demethylmenaquinol <=> Menaquinol. Demethylmenaquinol + S-Adenosyl-L-methionine <=> Menaquinol + S-Adenosyl-L-homocysteine (R09736, EC 2.1.1.163). Catalysed by demethylmenaquinone methyltransferase / 2-methoxy-6-polyprenyl-1,4-benzoquinol methylase: ubiE (RBJ75_18775).
  4-Hydroxybenzoate + all-trans-Polyprenyl diphosphate <=> 4-Hydroxy-3-polyprenylbenzoate. all-trans-Polyprenyl diphosphate + 4-Hydroxybenzoate <=> 4-Hydroxy-3-polyprenylbenzoate + Diphosphate (R05000, EC 2.5.1.39). Catalysed by 4-hydroxybenzoate polyprenyltransferase: ubiA (RBJ75_25470).
  2-Polyprenyl-6-hydroxyphenol <=> 2-Polyprenyl-6-methoxyphenol. 2-Polyprenyl-6-hydroxyphenol + S-Adenosyl-L-methionine <=> 2-Polyprenyl-6-methoxyphenol + S-Adenosyl-L-homocysteine (R08769, EC 2.1.1.222). Catalysed by 2-polyprenyl-6-hydroxyphenyl methylase / 3-demethylubiquinone-9 3-methyltransferase: ubiG (RBJ75_22470).
  2-Methoxy-6-all-trans-polyprenyl-1,4-benzoquinol <=> 5-Methoxy-2-methyl-3-(all-trans-polyprenyl)benzene-1,4-diol. S-Adenosyl-L-methionine + 2-Methoxy-6-all-trans-polyprenyl-1,4-benzoquinol <=> S-Adenosyl-L-homocysteine + 5-Methoxy-2-methyl-3-(all-trans-polyprenyl)benzene-1,4-diol (R09737, EC 2.1.1.201). Catalysed by demethylmenaquinone methyltransferase / 2-methoxy-6-polyprenyl-1,4-benzoquinol methylase: ubiE.
  3-Demethylubiquinol <=> Ubiquinol. S-Adenosyl-L-methionine + 3-Demethylubiquinol <=> S-Adenosyl-L-homocysteine + Ubiquinol (R12657, EC 2.1.1.64). Catalysed by 2-polyprenyl-6-hydroxyphenyl methylase / 3-demethylubiquinone-9 3-methyltransferase: ubiG.
  UDP-glucose <=> UDP-glucuronate. UDP-glucose + H2O + 2 NAD+ <=> UDP-glucuronate + 2 NADH + 2 H+ (R00286, EC 1.1.1.22). Catalysed by UDPglucose 6-dehydrogenase: RBJ75_13250.
  L-Homoserine <=> O-Succinyl-L-homoserine. Succinyl-CoA + L-Homoserine <=> CoA + O-Succinyl-L-homoserine (R01777, EC 2.3.1.46). Catalysed by homoserine O-acetyltransferase/O-succinyltransferase: RBJ75_15710, RBJ75_17175.
  L-Cystathionine <=> L-Homocysteine. L-Cystathionine + H2O <=> L-Homocysteine + Ammonia + Pyruvate (R01286, EC 4.4.1.13). Catalysed by cysteine-S-conjugate beta-lyase: metC (RBJ75_04540).
  L-Homocysteine <=> L-Methionine. 5-Methyltetrahydrofolate + L-Homocysteine <=> Tetrahydrofolate + L-Methionine (R00946, EC 2.1.1.13). Catalysed by 5-methyltetrahydrofolate--homocysteine methyltransferase: metH (RBJ75_01110).
  Phenylacetic acid <=> Phenylacetyl-CoA. ATP + Phenylacetic acid + CoA <=> AMP + Diphosphate + Phenylacetyl-CoA (R02539, EC 6.2.1.30). Catalysed by phenylacetate-CoA ligase: paaK (RBJ75_00660).
  Phenylacetyl-CoA <=> 2-(1,2-Epoxy-1,2-dihydrophenyl)acetyl-CoA. Phenylacetyl-CoA + Oxygen + NADPH + H+ <=> 2-(1,2-Epoxy-1,2-dihydrophenyl)acetyl-CoA + H2O + NADP+ (R09838, EC 1.14.13.149). Catalysed by ring-1,2-phenylacetyl-CoA epoxidase subunit PaaA: paaA (RBJ75_00635); ring-1,2-phenylacetyl-CoA epoxidase subunit PaaB: paaB (RBJ75_00640); ring-1,2-phenylacetyl-CoA epoxidase subunit PaaC: paaC (RBJ75_00645); ring-1,2-phenylacetyl-CoA epoxidase subunit PaaD: paaD (RBJ75_00650); ring-1,2-phenylacetyl-CoA epoxidase subunit PaaE: paaE (RBJ75_00655).
  2-Oxepin-2(3H)-ylideneacetyl-CoA <=> 3-Oxo-5,6-dehydrosuberyl-CoA semialdehyde. 2-Oxepin-2(3H)-ylideneacetyl-CoA + H2O <=> 3-Oxo-5,6-dehydrosuberyl-CoA semialdehyde (R09836, EC 3.3.2.12). Catalysed by oxepin-CoA hydrolase / 3-oxo-5,6-dehydrosuberyl-CoA semialdehyde dehydrogenase: paaZ (RBJ75_00670).
  3-Oxo-5,6-dehydrosuberyl-CoA semialdehyde <=> 3-Oxo-5,6-dehydrosuberyl-CoA. 3-Oxo-5,6-dehydrosuberyl-CoA semialdehyde + NADP+ + H2O <=> 3-Oxo-5,6-dehydrosuberyl-CoA + NADPH + H+ (R09820, EC 1.2.1.91). Catalysed by oxepin-CoA hydrolase / 3-oxo-5,6-dehydrosuberyl-CoA semialdehyde dehydrogenase: paaZ.
  Coproporphyrin III <=> Fe-coproporphyrin III. Fe-coproporphyrin III + 2 H+ <=> Coproporphyrin III + Fe2+ (R11329, EC 4.99.1.9). Catalysed by protoporphyrin/coproporphyrin ferrochelatase: hemH.
  Quinolinate <=> Nicotinate D-ribonucleotide. Nicotinate D-ribonucleotide + Diphosphate + CO2 <=> Quinolinate + 5-Phospho-alpha-D-ribose 1-diphosphate (R03348, EC 2.4.2.19). Catalysed by nicotinate-nucleotide pyrophosphorylase (carboxylating): nadC (RBJ75_16050).
  (Z)-But-2-ene-1,2,3-tricarboxylate <=> (2S,3R)-3-Hydroxybutane-1,2,3-tricarboxylate. (2S,3R)-3-Hydroxybutane-1,2,3-tricarboxylate <=> (Z)-But-2-ene-1,2,3-tricarboxylate + H2O (R04425, EC 4.2.1.99). Catalysed by aconitate hydratase A / 2-methylisocitrate dehydratase: acnA.
  3-Methylbutanoyl-CoA <=> 3-Methylcrotonyl-CoA. 3-Methylbutanoyl-CoA + FAD <=> 3-Methylcrotonyl-CoA + FADH2 (R04095, EC 1.3.8.7). Catalysed by acyl-CoA dehydrogenase: RBJ75_02905, RBJ75_21205.
  3-Methylcrotonyl-CoA <=> 3-Methylglutaconyl-CoA. ATP + 3-Methylcrotonyl-CoA + HCO3- <=> ADP + Orthophosphate + 3-Methylglutaconyl-CoA (R04138, EC 6.4.1.4). Catalysed by 3-methylcrotonyl-CoA carboxylase alpha subunit: RBJ75_04390.
  Oxaloacetate <=> L-Aspartate. L-Aspartate + 2-Oxoglutarate <=> Oxaloacetate + L-Glutamate (R00355, EC 2.6.1.1). Catalysed by aspartate aminotransferase: RBJ75_15125.
  Glycine <=> 5-Aminolevulinate. Succinyl-CoA + Glycine <=> 5-Aminolevulinate + CoA + CO2 (R00830, EC 2.3.1.37). Catalysed by 5-aminolevulinate synthase: hemA (RBJ75_12985), hemA (RBJ75_23685).
  N-Acetyl-L-citrulline <=> L-Citrulline. N-Acetyl-L-citrulline + H2O <=> Acetate + L-Citrulline (R09107, EC 3.5.1.16). Catalysed by acetylornithine deacetylase: RBJ75_24325.
  Anthraniloyl-CoA <=> 2-Methylquinolin-4-ol. Anthraniloyl-CoA + 2 Malonyl-CoA <=> 2-Methylquinolin-4-ol + 3 CO2 + 3 CoA (R12049, EC 2.3.1.-). Catalysed by acyl carrier protein: RBJ75_26835.
  Indoleglycerol phosphate <=> Indole. Indoleglycerol phosphate <=> Indole + D-Glyceraldehyde 3-phosphate (R02340, EC 4.2.1.20). Catalysed by tryptophan synthase alpha chain: trpA (RBJ75_18855); tryptophan synthase beta chain: RBJ75_11990.
  3-Methyl-2-oxobutanoic acid <=> 2-Dehydropantoate. 5,10-Methylenetetrahydrofolate + 3-Methyl-2-oxobutanoic acid + H2O <=> Tetrahydrofolate + 2-Dehydropantoate (R01226, EC 2.1.2.11). Catalysed by 3-methyl-2-oxobutanoate hydroxymethyltransferase: panB (RBJ75_07275).
  Nitrogen <=> Ammonia. 16 ATP + Nitrogen + 8 Reduced ferredoxin + 8 H+ + 16 H2O <=> 16 Orthophosphate + 16 ADP + 8 Oxidized ferredoxin + 2 Ammonia + Hydrogen (R05185, EC 1.18.6.1). Catalysed by nitrogenase molybdenum-iron protein alpha chain: nifD (RBJ75_17025); nitrogenase iron protein NifH: nifH (RBJ75_17030).
  Nitrous oxide <=> Nitrogen. Nitrogen + 2 Ferricytochrome c + H2O <=> Nitrous oxide + 2 Ferrocytochrome c + 2 H+ (R02804, EC 1.7.2.4). Catalysed by nitrous-oxide reductase: nosZ (RBJ75_23125).
  Acetyl phosphate <=> Acetyl-CoA. Acetyl-CoA + Orthophosphate <=> CoA + Acetyl phosphate (R00230, EC 2.3.1.8). Catalysed by phosphate acetyltransferase: RBJ75_27265; phosphate acetyltransferase: pta (RBJ75_04450), pta (RBJ75_16715), pta (RBJ75_27020).
  Acetate <=> Acetyl-CoA. ATP + Acetate + CoA <=> AMP + Diphosphate + Acetyl-CoA (R00235, EC 6.2.1.1). Catalysed by acetyl-CoA synthetase: acs (RBJ75_19420).
  CO2 <=> Formate. CO2 + Hydrogen <=> Formate (R12754, EC 1.17.98.5). Catalysed by formate dehydrogenase (hydrogenase) / hydrogen-dependent carbon dioxide reductase: fdhF (RBJ75_09615).
  10-Formyltetrahydrofolate <=> 5,10-Methenyltetrahydrofolate. 5,10-Methenyltetrahydrofolate + H2O <=> 10-Formyltetrahydrofolate + H+ (R01655, EC 3.5.4.9). Catalysed by methylenetetrahydrofolate dehydrogenase (NADP+) / methenyltetrahydrofolate cyclohydrolase: folD (RBJ75_19170).
  5,10-Methenyltetrahydrofolate <=> 5,10-Methylenetetrahydrofolate. 5,10-Methylenetetrahydrofolate + NADP+ <=> 5,10-Methenyltetrahydrofolate + NADPH (R01220, EC 1.5.1.5). Catalysed by methylenetetrahydrofolate dehydrogenase (NADP+) / methenyltetrahydrofolate cyclohydrolase: folD.
  5,10-Methylenetetrahydrofolate <=> 5-Methyltetrahydrofolate. 5-Methyltetrahydrofolate + NAD+ <=> 5,10-Methylenetetrahydrofolate + NADH + H+ (R07168, EC 1.5.1.54). Catalysed by methylenetetrahydrofolate reductase (NADH): metF (RBJ75_01115).
  O-Phospho-4-hydroxy-L-threonine <=> 2-Amino-3-oxo-4-phosphonooxybutyrate. O-Phospho-4-hydroxy-L-threonine + NAD+ <=> 2-Amino-3-oxo-4-phosphonooxybutyrate + NADH + H+ (R05681, EC 1.1.1.262). Catalysed by 4-hydroxythreonine-4-phosphate dehydrogenase: pdxA (RBJ75_07095).
  2-Amino-3-oxo-4-phosphonooxybutyrate <=> 3-Amino-2-oxopropyl phosphate. 2-Amino-3-oxo-4-phosphonooxybutyrate <=> 3-Amino-2-oxopropyl phosphate + CO2 (R07406, EC 1.1.1.262). Catalysed by 4-hydroxythreonine-4-phosphate dehydrogenase: pdxA.
